Model Exported from COBRA Toolbox (emilpaulitz/PCM): MetaCyc:L-tyrosine biosynthesis II
Organism: Arabidopsis thaliana
4 reactions and 4 genes.

- NADP+ + Arogenate -> NADPH + CO2, carbon dioxide + L-Tyrosine in the chloroplast. L-arogenate:NADP+ oxidoreductase (EC 1.3.1.78), encoded by AT1G15710 or AT5G34930. Rhea 15417, 15418; KEGG R00733; MetaNetX MNXR106659.
- Chorismate <-> Prephenate in the chloroplast. Chorismate pyruvatemutase (EC 5.4.99.5), encoded by CM1. Rhea 13897, 13898; KEGG R01715; MetaNetX MNXR153200.
- alpha-Ketoglutarate, 2-Oxoglutarate + Arogenate <-> Glutamate + Prephenate in the chloroplast. L-arogenate:2-oxoglutarate aminotransferase (EC 2.6.1.79), encoded by AAT. Rhea 22880, 22881; KEGG R07276; MetaNetX MNXR149850.
- Oxaloacetate + Arogenate <-> Aspartate + Prephenate in the chloroplast. L-arogenate:2-oxoglutarate aminotransferase (EC 2.6.1.57, 2.6.1.78), encoded by AAT. Rhea 20445, 20446; KEGG R01731; MetaNetX MNXR147400. Imported from aragem model, gpr from Uniprot

Genes: AT1G15710, AT5G34930, CM1, AAT